A KEGG organism pathway
Organism: Legionella pneumophila subsp. pneumophila Thunder Bay (Prokaryotes > Bacteria > other Gammaproteobacteria > Legionella)
Derived from the reference map by orthology, which does not show that the pathway is active here.

Reaction sequence 1:
1) D-Glucose 1-phosphate => dTDP-glucose. dTTP + D-Glucose 1-phosphate <=> Diphosphate + dTDP-glucose (R02328, EC 2.7.7.24). Catalysed by glucose-1-phosphate thymidylyltransferase: rmlA (LP6_0744).
2) dTDP-glucose => dTDP-4-oxo-6-deoxy-D-glucose. dTDP-glucose <=> dTDP-4-oxo-6-deoxy-D-glucose + H2O (R06513, EC 4.2.1.46). Catalysed by dTDP-glucose 4,6-dehydratase: rfbB (LP6_0741).
3) dTDP-4-oxo-6-deoxy-D-glucose <=> dTDP-4-dehydro-beta-L-rhamnose (R06514, EC 5.1.3.13). Catalysed by dTDP-4-dehydrorhamnose 3,5-epimerase: rmlC (LP6_0739).
4) dTDP-4-dehydro-beta-L-rhamnose => dTDP-L-rhamnose. dTDP-L-rhamnose + NADP+ <=> dTDP-4-dehydro-beta-L-rhamnose + NADPH + H+ (R02777, EC 1.1.1.133). Catalysed by dTDP-4-dehydrorhamnose reductase: rmlD (LP6_0740).

Further reactions:
- D-Glucose 1-phosphate <=> D-Glucose 6-phosphate (R08639, EC 5.4.2.2). Catalysed by phosphomannomutase / phosphoglucomutase: algC (LP6_2516).
- 1D-myo-Inositol 3-phosphate => myo-Inositol. 1D-myo-Inositol 3-phosphate + H2O <=> myo-Inositol + Orthophosphate (R01187, EC 3.1.3.25). Catalysed by myo-inositol-1(or 4)-monophosphatase: suhB (LP6_1725).
- myo-Inositol => 2,4,6/3,5-Pentahydroxycyclohexanone. myo-Inositol + NAD+ <=> 2,4,6/3,5-Pentahydroxycyclohexanone + NADH + H+ (R01183, EC 1.1.1.18). Catalysed by myo-inositol 2-dehydrogenase / D-chiro-inositol 1-dehydrogenase: LP6_1630.
- D-Glucose => D-Glucose 6-phosphate. ATP + D-Glucose <=> ADP + D-Glucose 6-phosphate (R00299, EC 2.7.1.2). Catalysed by glucokinase: glk (LP6_0412).

The pathway described above: Streptomycin biosynthesis - Legionella pneumophila subsp. pneumophila Thunder Bay
KEGG pathway lpm00521
Class: Metabolism > Biosynthesis of other secondary metabolites

Streptomycin is an aminocyclitol-aminoglycoside antibiotic produced by Streptomyces griseus. Streptomycin consists of aminocyclitol (streptidine), 6-deoxyhexose (streptose), and N-methyl-L-glucosamine moieties, which are formed by independent biosynthetic pathways. All of the moieties are derived from D-glucose. The streptidine moiety is synthesized via myo-inositol, which is then oxidized at C-1 and transaminated to give scyllo-inosamine. After phosphorylation, the compound is transamidinated by arginine. The same procedure is repeated at the C-3 position. The streptose moiety is made from D-glucose via a dTDP-glucose pathway. The exact biosynthetic route for the N-methyl-L-glucosamine moiety is unknown, though the biosynthetic gene cluster have been proposed.

Modules complete in this genome:
- dTDP-L-Rha biosynthesis, Glc-1P => dTDP-L-Rha (M00793)
